AGORA 1.03 Eubacterium saphenum ATCC 49989: Methionine and cysteine metabolism
Organism: Eubacterium saphenum ATCC 49989
15 reactions and 8 genes.

1. Adenosylhomocysteinase
   S-Adenosyl-L-homocysteine + H2O <=> Adenosine + L-homocysteine  (cytosol)
   Genes: g.2572.peg.133

2. O-Acetyl-L-homoserine acetate-lyase
   O-Acetyl-L-homoserine + Reduced thioredoxin + thiosulfate(2-) <=> acetate + H+ + L-homocysteine + Sulfite + Oxidized thioredoxin  (cytosol)
   Genes: 592031.3.peg.260

3. cysteine synthase (Thiosulfate)
   O-Acetyl-L-serine + Reduced thioredoxin + thiosulfate(2-) <=> acetate + L-cysteine + H+ + Sulfite + Oxidized thioredoxin  (cytosol)
   Genes: 592031.3.peg.720

4. Cystathionine Beta-Synthase, EC 4.2.1.22
   L-homocysteine + L-serine => L-cystathionine + H2O  (cytosol)

5. Cystathionine G-Lyase, EC 4.4.1.1
   L-cystathionine + H2O => 2-Oxobutanoate + L-cysteine + Ammonium  (cytosol)

6. 5-MethyltetrahydrofolateL-homocysteine S-methyltransferase
   5-Methyltetrahydrofolate + L-homocysteine <=> H+ + L-methionine + 5,6,7,8-Tetrahydrofolate  (cytosol)
   Genes: unknown gene

7. Methionine Adenosyltransferase, EC 2.5.1.6
   ATP + H2O + L-methionine => S-Adenosyl-L-methionine + phosphate + Diphosphate  (cytosol)
   Genes: g.2572.peg.673

8. O-acetylhomoserine (thiol)-lyase, EC 2.5.1.49
   O-Acetyl-L-homoserine + Hydrogen sulfide => acetate + H+ + L-homocysteine  (cytosol)
   Genes: 592031.3.peg.260

9. homoserine O-succinyltransferase, EC 2.3.1.46
   L-homoserine + Succinyl-CoA => CoA + O-Succinyl-L-homoserine  (cytosol)
   Genes: 592031.3.peg.259

10. O-succinylhomoserine lyase (H2S), irreversible, EC 2.5.1.-, 2.5.1.48
   Hydrogen sulfide + O-Succinyl-L-homoserine => H+ + L-homocysteine + Succinate  (cytosol)
   Genes: g.2572.peg.451

11. 3-Mercaptopyruvate Sulfurtransferase, EC 2.8.1.2
   hydrogen cyanide + 3-mercaptopyruvate => H+ + pyruvate + thiocyanate  (cytosol)
   Genes: g.2572.peg.786

12. ribosylhomocysteinase
   H2O + S-Ribosyl-L-homocysteine => L-homocysteine + D-ribose  (cytosol)

13. S-ribosylhomocysteine cleavage enzyme, EC 4.4.1.21
   S-Ribosyl-L-homocysteine => 4,5-dihydroxy-2,3-pentanedione + L-homocysteine  (cytosol)

14. Serine acetyltransferase (EC 2.3.1.30)
   Acetyl-CoA + L-serine => O-Acetyl-L-serine + CoA  (cytosol)
   Genes: 592031.3.peg.751

15. cysteine synthase, EC 2.5.1.47, 2.5.1.65
   O-Acetyl-L-serine + Hydrogen sulfide => acetate + L-cysteine + H+  (cytosol)
   Genes: 592031.3.peg.720